Cysteine and methionine metabolism in Natronomonas pharaonis (strain ATCC 35678 / DSM 2160)
Subsystem of Path2Models BMID000000141430, a genome-scale metabolic model of Natronomonas pharaonis (strain ATCC 35678 / DSM 2160). It holds 25 reactions and 35 genes.
The model assigns no subsystems; reactions are grouped by the KEGG pathway of their KEGG reaction, so a group may be only a fragment of its pathway. Arrows are two-way because the pipeline did not curate directions.

reaction | equation | compartment | EC | gene rule | PMID
ATP:L-aspartate 4-phosphotransferase | ATP + L-aspartate(1-) ⇌ 4-phosphonato-L-aspartic acid(2-) + ADP | intracellular | 2.7.2.4 | NP_RS01405 or MetaCyc_GJX0_284_MONOMER | -
L-Aspartate-4-semialdehyde:NADP+ oxidoreductase (phosphorylating) | H(+) + 4-phosphonato-L-aspartic acid(2-) + NADPH ⇌ L-aspartate 4-semialdehyde + NADP(+) + phosphate | intracellular | 1.2.1.11 | asd or MetaCyc_GJX0_1013_MONOMER | -
L-Homoserine:NAD+ oxidoreductase | H(+) + NADH(2-) + L-aspartate 4-semialdehyde ⇌ L-homoserine zwitterion + NAD(+) | intracellular | 1.1.1.3 | NP_RS00760 | -
L-homoserine:NADP+ oxidoreductase | H(+) + L-aspartate 4-semialdehyde + NADPH ⇌ L-homoserine zwitterion + NADP(+) | intracellular | 1.1.1.3 | NP_RS00760 or MetaCyc_GJX0_153_MONOMER | -
Acetyl-CoA:L-homoserine O-acetyltransferase | CoA + O-acetyl-L-homoserine zwitterion ⇌ acetyl-CoA(4-) + L-homoserine zwitterion | intracellular | 2.3.1.31 | metX or MetaCyc_GJX0_142_MONOMER | -
acetyl-CoA:L-serine O-acetyltransferase | CoA + O-acetyl-L-serine zwitterion ⇌ acetyl-CoA(4-) + L-serine | intracellular | 2.3.1.30 | cysE or MetaCyc_GJX0_2118_MONOMER | -
L-cysteate:2-oxoglutarate aminotransferase | 2-oxoglutarate + L-cysteate(1-) ⇌ 3-sulfonatopyruvate(2-) + L-glutamate | intracellular | 2.6.1.1 | NP_RS04150 or NP_RS10885 or MetaCyc_GJX0_423_MONOMER or MetaCyc_GJX0_851_MONOMER or MetaCyc_GJX0_2043_MONOMER or MetaCyc_GJX0_2237_MONOMER | -
3-sulfino-L-alanine:2-oxoglutarate aminotransferase | 2-oxoglutarate + 3-sulfino-L-alanine ⇌ 3-sulfinyl-pyruvate + L-glutamate | intracellular | 2.6.1.-, 2.6.1.1 | NP_RS04150 or NP_RS10885 | -
L-Cysteine:2-oxoglutarate aminotransferase | 2-oxoglutarate + L-cysteine zwitterion ⇌ 3-mercaptopyruvate + L-glutamate | intracellular | 2.6.1.1, 2.6.1.3 | NP_RS04150 or NP_RS10885 | -
3-Mercaptopyruvate:cyanide sulfurtransferase | pyruvate + trioxidosulfanidosulfate(1-) ⇌ 3-mercaptopyruvate + HSO(3)(-) | intracellular | 2.8.1.2 | NP_RS06585 or NP_RS07895 | -
L-cysteine:2-oxoglutarate aminotransferase | 2-oxoglutarate + L-cysteine zwitterion ⇌ 3-mercaptopyruvate + glutamate(1-) | intracellular | 2.6.1.1 | NP_RS04150 or NP_RS10885 | -
O-acetyl-L-homoserine acetate-lyase (L-homocysteine forming) | H(+) + thioredoxin + trioxidosulfanidosulfate(1-) + O-acetyl-L-homoserine zwitterion ⇌ homocysteine zwitterion + thioredoxin disulfide + acetate + HSO(3)(-) | intracellular | 2.5.1.49 | NP_RS00705 or NP_RS00715 | -
O3-acetyl-L-serine:hydrogen-sulfide 2-amino-2-carboxyethyltransferase | acetate + L-cysteine zwitterion ⇌ O-acetyl-L-serine zwitterion + hydrogen sulfide | intracellular | 2.5.1.47, 2.5.1.49, 2.5.1.65, 4.2.99.8 | NP_RS07715 or NP_RS11695 or MetaCyc_GJX0_1583_MONOMER or MetaCyc_GJX0_2407_MONOMER | -
O3-Acetyl-L-serine acetate-lyase (adding hydrogen sulfide) | H(+) + S-sulfo-L-cysteine + acetate ⇌ trioxidosulfanidosulfate(1-) + O-acetyl-L-serine zwitterion | intracellular | 2.5.1.47, 2.5.1.48 | MetaCyc_GJX0_1583_MONOMER or MetaCyc_GJX0_2407_MONOMER | -
O-acetyl-L-homoserine:hydrogen sulfide S-(3-amino-3-carboxypropyl)transferase | O-acetyl-L-homoserine zwitterion + hydrogen sulfide ⇌ homocysteine zwitterion + acetate | intracellular | 2.5.1.49, 4.2.99.10, 4.2.99.8 | NP_RS00705 or NP_RS00715 or MetaCyc_GJX0_141_MONOMER or MetaCyc_GJX0_143_MONOMER | -
5-Methyltetrahydropteroyltri-L-glutamate:L-homocysteine S-methyltransferase | homocysteine zwitterion + 5-methyltetrahydropteroyltri-L-glutamate(4-) ⇌ tetrahydropteroyltri-L-glutamate(4-) + L-methionine zwitterion | intracellular | 2.1.1.14 | NP_RS09065 or NP_RS09070 or MetaCyc_GJX0_1862_MONOMER or MetaCyc_GJX0_1863_MONOMER | -
ATP:L-methionine S-adenosyltransferase | H2O + ATP + L-methionine zwitterion ⇌ diphosphate(3-) + S-adenosyl-L-methionine + phosphate | intracellular | 2.5.1.6 | NP_RS07660 or MetaCyc_GJX0_1573_MONOMER | -
S-Adenosyl-L-methionine:L-homocysteine S-methyltransferase | H(+) + S-adenosyl-L-homocysteine + L-methionine zwitterion ⇌ homocysteine zwitterion + S-adenosyl-L-methionine | intracellular | 2.1.1.-, 2.1.1.10 | NP_RS09065 or NP_RS09070 | -
S-Adenosyl-L-homocysteine hydrolase | S-adenosyl-L-homocysteine + H2O ⇌ homocysteine zwitterion + adenosine | intracellular | 3.3.1.1 | NP_RS02425 or MetaCyc_GJX0_497_MONOMER | -
5-Methyltetrahydrofolate:L-homocysteine S-methyltransferase | L-methionine zwitterion + (6S)-5,6,7,8-tetrahydrofolate ⇌ homocysteine zwitterion + 5-methyltetrahydrofolate(2-) | intracellular | 2.1.1.13, 2.1.1.14 | NP_RS09065 or NP_RS09070 | -
Trimethylaminoacetate:L-homosysteine S-methyltransferase | homocysteine zwitterion + betaine ⇌ N,N-dimethylglycine zwitterion + L-methionine zwitterion | intracellular | 2.1.1.5 | NP_RS09065 or NP_RS09070 | -
S-(5-deoxy-D-ribos-5-yl)-L-homocysteine homocysteine-lyase [(4S)-4,5-dihydroxypentan-2,3-dione-forming] | homocysteine zwitterion + (S)-4,5-dihydroxypentane-2,3-dione ⇌ S-(5-deoxy-D-ribos-5-yl)-L-homocysteine zwitterion | intracellular | 4.4.1.21 | - | -
S-Adenosyl-L-homocysteine homocysteinylribohydrolase | adenine + S-(5-deoxy-D-ribos-5-yl)-L-homocysteine zwitterion ⇌ S-adenosyl-L-homocysteine + H2O | intracellular | 3.2.2.9 | - | -
O-Succinyl-L-homoserine succinate-lyase (adding cysteine) | H(+) + succinate(2-) + L-cystathionine dizwitterion ⇌ L-cysteine zwitterion + O-succinyl-L-homoserinate(1-) | intracellular | 2.5.1.48, 4.2.99.9 | MetaCyc_GJX0_2406_MONOMER | -
O-Succinyl-L-homoserine succinate-lyase (deaminating; 2-oxobutanoate-forming) | H(+) + H2O + O-succinyl-L-homoserinate(1-) ⇌ 2 H(+) + NH4(+) + 2-oxobutanoate + succinate(2-) | intracellular | 2.5.1.48, 4.2.99.9 | MetaCyc_GJX0_2406_MONOMER | -

Genes: NP_RS01405, MetaCyc_GJX0_284_MONOMER, asd, MetaCyc_GJX0_1013_MONOMER, NP_RS00760, MetaCyc_GJX0_153_MONOMER, NP_RS09065, NP_RS09070, MetaCyc_GJX0_1862_MONOMER, MetaCyc_GJX0_1863_MONOMER, NP_RS07660, MetaCyc_GJX0_1573_MONOMER, NP_RS02425, MetaCyc_GJX0_497_MONOMER, NP_RS07715, NP_RS11695, MetaCyc_GJX0_1583_MONOMER, MetaCyc_GJX0_2407_MONOMER, cysE, MetaCyc_GJX0_2118_MONOMER, NP_RS04150, NP_RS10885, MetaCyc_GJX0_423_MONOMER, MetaCyc_GJX0_851_MONOMER, MetaCyc_GJX0_2043_MONOMER, MetaCyc_GJX0_2237_MONOMER, NP_RS06585, NP_RS07895, metX, MetaCyc_GJX0_142_MONOMER, NP_RS00705, NP_RS00715, MetaCyc_GJX0_141_MONOMER, MetaCyc_GJX0_143_MONOMER, MetaCyc_GJX0_2406_MONOMER